Nucleotide sugar metabolism in Streptococcus agalactiae CCUG 29376
Subsystem of AGORA2 Streptococcus agalactiae CCUG 29376, a genome-scale metabolic model of Streptococcus agalactiae CCUG 29376, version 2.01. It holds 4 reactions and 9 genes.

- CDP-3,6-dideoxy-D-glucose <=> CDP-3,6-dideoxy-D-mannose in the cytosol. CDP-3,6-dideoxy-D-glucose 2-epimerase, encoded by WP_000717635.1 or SAG0055_RS118730.
- dTTP + D-Glucose 1-phosphate + H+ => dTDP-glucose(2-) + Diphosphate in the cytosol. Glucose-1-Phosphate Thymidylyltransferase (EC 2.7.7.24), encoded by SAG0055_RS0111425 or rfbA [WP_000676112.1]. MetaNetX MNXR69063.
- dTDP-glucose(2-) => dTDP-4-dehydro-6-deoxy-alpha-D-glucose(2-) + H2O in the cytosol. DTDPglucose 4, 6-Dehydratase (EC 4.2.1.46), encoded by SAG0055_RS114825 or WP_000134281.1 or SAG0055_RS121235. MetaNetX MNXR5009.
- ATP + alpha-D-Ribose 5-phosphate <=> ADP + H+ + D-Ribose 1,5-bisphosphate in the cytosol. ATP:D-ribose-5-phosphate 1-phosphotransferase, encoded by SAG0055_RS118300 or QOR44_RS05390 [WP_000068109.1].